One subsystem of Model Exported from COBRA Toolbox (emilpaulitz/PCM), a genome-scale metabolic model of Arabidopsis thaliana: 5 reactions.

1. violaxanthin-neoxanthin isomerase (epoxide-opening), EC 5.3.99.9
   Violaxanthin <-> neoxanthin  (chloroplast)
   Rhea 10128, 10129; KEGG R06948; MetaNetX MNXR145778

2. rxn04758, EC 1.14.15.24
   neoxanthin <-> 9'-cis-Neoxanthin  (chloroplast)
   KEGG R06949; MetaNetX MNXR110672

3. 9'-cis-Neoxanthin:9-cis-epoxycarotenoid dioxygenase, EC 1.13.11.51
   O2, oxygen + 9'-cis-Neoxanthin <-> Xanthoxin + C25-Allenic-apo-aldehyde  (chloroplast)
   Rhea 19677, 19678; KEGG R06952; MetaNetX MNXR110675

4. Xanthoxin transporter, precursor for ABA production
   Xanthoxin [chloroplast] -> Xanthoxin [cytosol]
   Note: 10.1073/pnas.2502160122

Boundary reactions, chloroplast, leaves the system: C25-Allenic-apo-aldehyde.

Subsystem: ABA precursors